A KEGG organism pathway
Organism: Halomicrobium sp. ZPS1 (Prokaryotes > Archaea > Methanobacteriota > Halomicrobium)
The steps and any description are KEGG's general ones. This genome's genes are matched to them by orthology.
Only part of this genome's gene assignments is listed here.

## Genes
- pabB (GBQ70_01930): anthranilate synthase component I [K01657; EC 4.1.3.27]
- trpE (GBQ70_11965): anthranilate synthase component I [K01657; EC 4.1.3.27]
- GBQ70_01925: anthranilate/aminodeoxychorismate synthase component II [K01658; EC 4.1.3.27]
- GBQ70_15795: ABC transporter substrate-binding protein [K01999]
- GBQ70_04380: dipeptide ABC transporter ATP-binding protein [K02031]
- secY (GBQ70_12385): preprotein translocase subunit SecY [K03076]
- ftsY (GBQ70_09315): fused signal recognition particle receptor [K03110]

Name of this pathway: Quorum sensing - Halomicrobium sp. ZPS1
KEGG pathway hazp02024
Class: Cellular Processes > Cellular community - prokaryotes

Quorum sensing (QS) is a regulatory system that allows bacteria to share information about cell density and adjust gene expression accordingly. All QS bacteria produce and release chemical signal molecules called autoinducers (AIs) that increase in concentration as a function of cell density. The most commonly studied AIs belong to one of the following three categories: acylated homoserine lactones, also referred to as AI-1, used by Gram-negative bacteria; peptide signals, used by Gram-positive bacteria; and AI-2, used by both Gram-negative and Gram-positive bacteria. QS can be divided into at least 4 steps: production of AIs by the bacterial cell; release of AIs, either actively or passively, into the surrounding environment; recognition of AIs by specific receptors; and leading to changes in gene regulation once they exceed a threshold concentration. The processes controlled by QS include virulence, competence, conjugation, antibiotic production, motility, sporulation, and biofilm formation.
